(80) diacylglycerol and triacylglycerol: pa in an organism or community that the file does not name
Subsystem of bacc_sp_cf (Porthmeus/MeMoMe), a genome-scale metabolic model of an organism or community that the file does not name. It holds 19 reactions.

1. isohexadecanoyl-phosphatidate cytidylyltransferase (rxn10225), EC 2.7.7.41
   1,2-diisohexadecanoyl-sn-glycerol 3-phosphate + CTP ⇌ PPi + CDP-1,2-diisohexadecanoylglycerol  (cytosol)

2. CDP-diacylglycerol synthetase (n-C18:0) (rxn08311), EC 2.7.7.41
   CTP + 1,2-dioctadecanoyl-sn-glycerol 3-phosphate ⇌ PPi + CDP-1,2-dioctadecanoylglycerol  (cytosol)

3. Phosphatidylserine syntase (n-C18:0) (rxn09210), EC 2.7.8.8
   L-Serine + CDP-1,2-dioctadecanoylglycerol → H+ + CMP + phosphatidylserine dioctadecanoyl  (cytosol)

4. Phosphatidylserine decarboxylase (n-C18:0) (rxn09202), EC 4.1.1.65
   2 H+ + phosphatidylserine dioctadecanoyl ⇌ CO2 + phosphatidylethanolamine dioctadecanoyl  (cytosol)

5. anteisoheptadecanoyl-phosphatidate cytidylyltransferase (rxn10221), EC 2.7.7.41
   1,2-dianteisoheptadecanoyl-sn-glycerol 3-phosphate + CTP ⇌ PPi + CDP-1,2-dianteisoheptadecanoylglycerol  (cytosol)

6. CDP-diacylglycerol synthetase (n-C14:1) (rxn08308), EC 2.7.7.41
   CTP + 1,2-ditetradec-7-enoyl-sn-glycerol 3-phosphate ⇌ PPi + CDP-1,2-ditetradec-7-enoylglycerol  (cytosol)

7. CDP-diacylglycerol synthetase (n-C16:0) (rxn08309), EC 2.7.7.41
   CTP + 1,2-dihexadecanoyl-sn-glycerol 3-phosphate + H+ ⇌ PPi + CDP-1,2-dihexadecanoylglycerol  (cytosol)

8. Phosphatidylserine syntase (n-C16:0) (rxn09208), EC 2.7.8.8
   L-Serine + CDP-1,2-dihexadecanoylglycerol → H+ + CMP + phosphatidylserine dihexadecanoyl  (cytosol)

9. Phosphatidylserine decarboxylase (n-C16:0) (rxn09200), EC 4.1.1.65
   2 H+ + phosphatidylserine dihexadecanoyl ⇌ CO2 + phosphatidylethanolamine dihexadecanoyl  (cytosol)

10. CDP-diacylglycerol synthetase (n-C18:1) (rxn08312), EC 2.7.7.41
   CTP + 1,2-dioctadec-11-enoyl-sn-glycerol 3-phosphate ⇌ PPi + CDP-1,2-dioctadec-11-enoylglycerol  (cytosol)

11. isotetradecanoyl-phosphatidate cytidylyltransferase (rxn10222), EC 2.7.7.41
   CTP + 1,2-diisotetradecanoyl-sn-glycerol 3-phosphate ⇌ PPi + CDP-1,2-diisotetradecanoylglycerol  (cytosol)

12. CDP-diacylglycerol synthetase (n-C14:0) (rxn08307), EC 2.7.7.41
   CTP + 1,2-ditetradecanoyl-sn-glycerol 3-phosphate ⇌ PPi + CDP-1,2-ditetradecanoylglycerol  (cytosol)

13. Phosphatidylserine syntase (n-C14:0) (rxn09206), EC 2.7.8.8
   L-Serine + CDP-1,2-ditetradecanoylglycerol → H+ + CMP + phosphatidylserine ditetradecanoyl  (cytosol)

14. Phosphatidylserine decarboxylase (n-C14:0) (rxn09198), EC 4.1.1.65
   2 H+ + phosphatidylserine ditetradecanoyl ⇌ CO2 + phosphatidylethanolamine ditetradecanoyl  (cytosol)

15. isopentadecanoyl-phosphatidate cytidylyltransferase (rxn10223), EC 2.7.7.41
   CTP + 1,2-diisopentadecanoyl-sn-glycerol 3-phosphate ⇌ PPi + CDP-1,2-diisopentadecanoylglycerol  (cytosol)

16. anteisopentadecanoyl-phosphatidate cytidylyltransferase (rxn10224), EC 2.7.7.41
   CTP + 1,2-dianteisopentadecanoyl-sn-glycerol 3-phosphate ⇌ PPi + CDP-1,2-dianteisopentadecanoylglycerol  (cytosol)

17. CDP-diacylglycerol synthetase (n-C16:1) (rxn08310), EC 2.7.7.41
   CTP + 1,2-dihexadec-9-enoyl-sn-glycerol 3-phosphate ⇌ PPi + CDP-1,2-dihexadec-9-enoylglycerol  (cytosol)

18. isoheptadecanoyl-phosphatidate cytidylyltransferase (rxn10220), EC 2.7.7.41
   CTP + 1,2-diisoheptadecanoyl-sn-glycerol 3-phosphate ⇌ PPi + CDP-1,2-diisoheptadecanoylglycerol  (cytosol)

19. phosphatidylglycerol phosphate phosphatase (n-C18:0) (rxn09106), EC 3.1.3.27
   H2O + Phosphatidylglycerophosphate dioctadecanoyl → H+ + Phosphate + Phosphatidylglycerol dioctadecanoyl  (cytosol)
   Note: GF.bicarbTrans